pyruvate fermentation to isobutanol (engineered) in Anaerostipes caccae L1-92
Subsystem of Generated by homology with MetaCyc database (JunGeng/Microbiota-D3), a genome-scale metabolic model of Anaerostipes caccae L1-92. It holds 3 reactions and 8 genes.

1. pyruvate:pyruvate acetaldehydetransferase (decarboxylating);alpha-acetolactate synthase;(S)-2-acetolactate synthase (ACETOLACTSYN-RXN), EC 2.2.1.6
   H+ + 2 pyruvate => (S)-2-acetolactate + CO2  (system)
   Genes: WP_006565773.1 or ilvB [WP_006566720.1] or ilvN [WP_009289590.1] or WP_039946650.1

2. (R)-2,3-dihydroxy-3-methylbutanoate isomeroreductase;(2R)-2,3-dihydroxy-3-methylbutanoate:NADP+ oxidoreductase (isomerizing) (ACETOLACTREDUCTOISOM-RXN), EC 1.1.1.86
   (S)-2-acetolactate + NADPH + H+ => (2R)-2,3-dihydroxy-3-methylbutanoate + NADP+  (system)
   Genes: WP_039946551.1

3. isobutanol:NAD+ oxidoreductase;isobutanol dehydrogenase (RXN-7657), EC 1.1.1.1
   isobutanol + NAD+ <=> isobutanal + NADH + H+  (system)
   Genes: WP_006566616.1 or WP_006569060.1 or WP_039946816.1